Organism: Bos taurus
Category: Metabolic
Propagated by homology from PW041156

## Description
A triglyceride (TG, triacylglycerol, TAG, or triacylglyceride) is an ester derived from glycerol and three fatty acids. Triglycerides are the main constituents of body fat in humans and other animals, as well as vegetable fat. They are also present in the blood to enable the bidirectional transference of adipose fat and blood glucose from the liver, and are a major component of human skin oils. (Wikipedia) De novo biosynthesis of triglycerides is also known as the phosphatidic acid pathway, and it is mainly associated with the liver and adipose tissue. All membrane-localized enzymes are coloured dark green in the image. First, dihydroxyacetone phosphate (or glycerone phosphate) from glycolysis is used by the cytosolic enzyme glycerol-3-phosphate dehydrogenase [NAD(+)] to synthesize sn-glycerol 3-phosphate. Second, the mitochondrial outer membrane enzyme glycerol-3-phosphate acyltransferase esterifies an acyl-group to the sn-1 position of sn-glycerol 3-phosphate to form 1-acyl-sn-glycerol 3-phosphate (lysophosphatidic acid or LPA). The next three steps are localized to the endoplasmic reticulum membrane. The enzyme 1-acyl-sn-glycerol-3-phosphate acyltransferase converts LPA into phosphatidic acid (1,2-diacyl-sn-glycerol 3-phosphate) by esterifying an acyl-group to the sn-2 position of the glycerol backbone. Next, magnesium-dependent phosphatidate phosphatase catalyzes the conversion of phosphatidic acid into diacylglycerol. Last, the enzyme diacylglycerol O-acyltransferase synthesizes triacylglycerol from diacylglycerol and a fatty acyl-CoA.

## Reactions among these elements
1. Dihydroxyacetone phosphate + NADH => Glycerol 3-phosphate + NAD; catalyst: Glycerol-3-phosphate dehydrogenase [NAD(+)], cytoplasmic (GPD1)
2. Isoeicosanoyl-CoA + Glycerol 3-phosphate => Coenzyme A + LysoPA(i-20:0/0:0); catalyst: Glycerol-3-phosphate acyltransferase (GNPAT)
3. LysoPA(i-20:0/0:0) + Anteisopentadecanoyl-CoA => Coenzyme A + PA(i-20:0/a-15:0); catalyst: 1-Acyl-sn-glycerol-3-phosphate acyltransferase (AGPAT1)
4. PA(i-20:0/a-15:0) + Water => DG(i-20:0/a-15:0/0:0) + Phosphate; catalyst: Phosphatidate phosphatase
5. DG(i-20:0/a-15:0/0:0) + Eicosanoyl-CoA => TG(i-20:0/a-15:0/20:0) + Coenzyme A; catalyst: Diacylglycerol O-acyltransferase

## Proteins
Glycerol-3-phosphate dehydrogenase [NAD(+)], cytoplasmic (GPD1, Q5EA88)

## Metabolites
Anteisopentadecanoyl-CoA; Coenzyme A; DG(i-20:0/a-15:0/0:0); Dihydroxyacetone phosphate; Eicosanoyl-CoA; Glycerol 3-phosphate; Hydrogen Ion; Isoeicosanoyl-CoA; LysoPA(i-20:0/0:0); NAD; NADH; PA(i-20:0/a-15:0); Phosphate; TG(i-20:0/a-15:0/20:0); Water

Pathway: De Novo Triacylglycerol Biosynthesis TG(i-20:0/a-15:0/20:0) (PW165699)